Fructose and mannose metabolism - Sulfurospirillum diekertiae JPD-1
KEGG pathway sulj00051
Organism: Sulfurospirillum diekertiae JPD-1 (Prokaryotes > Bacteria > Campylobacterota > Sulfurospirillum)
Projected from a reference pathway through KEGG orthologs, so not all of it need apply to this organism.
Class: Metabolism > Carbohydrate metabolism

[Reactions]
- D-Mannose 6-phosphate <=> D-Mannose 1-phosphate (R01818, EC 5.4.2.8). Catalysed by phosphomannomutase / phosphoglucomutase: SJPD1_2241.
- D-Fructose 1,6-bisphosphate => D-Fructose 6-phosphate. D-Fructose 1,6-bisphosphate + H2O <=> D-Fructose 6-phosphate + Orthophosphate (R00762, EC 3.1.3.11). Catalysed by fructose-1,6-bisphosphatase I: SJPD1_0827.
- D-Fructose 1,6-bisphosphate <=> D-Glyceraldehyde 3-phosphate. D-Fructose 1,6-bisphosphate <=> Glycerone phosphate + D-Glyceraldehyde 3-phosphate (R01068, EC 4.1.2.13). Catalysed by fructose-bisphosphate aldolase, class II: SJPD1_1700.
- D-Glyceraldehyde 3-phosphate <=> Glycerone phosphate (R01015, EC 5.3.1.1). Catalysed by triosephosphate isomerase (TIM): SJPD1_0533.
- D-Fructose 1-phosphate <=> Glycerone phosphate + D-Glyceraldehyde (R02568, EC 4.1.2.13). Catalysed by fructose-bisphosphate aldolase, class II: SJPD1_1700.
- D-Allose 6-phosphate <=> D-Allulose 6-phosphate (R09030, EC 5.3.1.6). Catalysed by ribose 5-phosphate isomerase B: SJPD1_1132.
